One subsystem of lys_ana (SBRG/MetPath), a genome-scale metabolic model of Escherichia coli str. K-12 substr. MG1655: 246 reactions and 24 genes (part 2 of 2).

125. 2-acyl-glycerophospho-glycerol acyltransferase (n-C18:1)
   2-Acyl-sn-glycero-3-phosphoglycerol (n-C18:1) + ATP + Octadecenoate (n-C18:1) → AMP + Phosphatidylglycerol (dioctadec-11-enoyl, n-C18:1) + Diphosphate  (cytosol)
   Genes: aas

126. Aldose reductase (acetol)
   Acetol + H+ + NADH → (R)-Propane-1,2-diol + NAD+  (cytosol)
   Genes: gldA

127. Glycerophosphodiester phosphodiesterase (Glycerophosphocholine), EC 3.1.4.2, 3.1.4.46
   Sn-Glycero-3-phosphocholine + H2O → Choline + Glycerol 3-phosphate + H+  (cytosol)
   Genes: ugpQ

128. Glycerophosphodiester phosphodiesterase (Glycerophosphocholine), EC 3.1.4.2, 3.1.4.46
   Sn-Glycero-3-phosphocholine + H2O → Choline + Glycerol 3-phosphate + H+  (periplasm)
   Genes: glpQ

129. Glycerophosphodiester phosphodiesterase (Glycerophosphoserine), EC 3.1.4.46
   Glycerophosphoserine + H2O → Glycerol 3-phosphate + H+ + L-Serine  (cytosol)
   Genes: ugpQ

130. Glycerophosphodiester phosphodiesterase (Glycerophosphoserine), EC 3.1.4.46
   Glycerophosphoserine + H2O → Glycerol 3-phosphate + H+ + L-Serine  (periplasm)
   Genes: glpQ

131. Glycerophosphodiester phosphodiesterase (Glycerophosphoinositol), EC 3.1.4.44
   Sn-Glycero-3-phospho-1-inositol + H2O → Glycerol 3-phosphate + H+ + Myo-Inositol  (cytosol)
   Genes: ugpQ

132. Glycerophosphodiester phosphodiesterase (Glycerophosphoinositol), EC 3.1.4.44
   Sn-Glycero-3-phospho-1-inositol + H2O → Glycerol 3-phosphate + H+ + Myo-Inositol  (periplasm)
   Genes: glpQ

133. Lysophospholipase L2 (2-acylglycerophosphotidate, n-C12:0), EC 3.1.1.5
   2-dodecanoyl-sn-glycerol 3-phosphate + H2O → Dodecanoate (n-C12:0) + Glycerol 3-phosphate + 2 H+  (cytosol)
   Genes: pldB

134. Lysophospholipase L2 (2-acylglycerophosphotidate, n-C14:0), EC 3.1.1.5
   2-tetradecanoyl-sn-glycerol 3-phosphate + H2O → Glycerol 3-phosphate + 2 H+ + Tetradecanoate (n-C14:0)  (cytosol)
   Genes: pldB

135. Lysophospholipase L2 (2-acylglycerophosphotidate, n-C14:1), EC 3.1.1.5
   2-tetradec-7-enoyl-sn-glycerol 3-phosphate + H2O → Glycerol 3-phosphate + 2 H+ + Tetradecenoate (n-C14:1)  (cytosol)
   Genes: pldB

136. Lysophospholipase L2 (2-acylglycerophosphotidate, n-C16:0), EC 3.1.1.5
   2-hexadecanoyl-sn-glycerol 3-phosphate + H2O → Glycerol 3-phosphate + 2 H+ + Hexadecanoate (n-C16:0)  (cytosol)
   Genes: pldB

137. Lysophospholipase L2 (2-acylglycerophosphotidate, n-C16:1)
   2-hexadec-9-enoyl-sn-glycerol 3-phosphate + H2O → Glycerol 3-phosphate + 2 H+ + Hexadecenoate (n-C16:1)  (cytosol)
   Genes: pldB

138. Lysophospholipase L2 (2-acylglycerophosphotidate, n-C18:0), EC 3.1.1.5
   2-octadecanoyl-sn-glycerol 3-phosphate + H2O → Glycerol 3-phosphate + 2 H+ + Octadecanoate (n-C18:0)  (cytosol)
   Genes: pldB

139. Lysophospholipase L2 (2-acylglycerophosphotidate, n-C18:1)
   2-octadec-11-enoyl-sn-glycerol 3-phosphate + H2O → Glycerol 3-phosphate + 2 H+ + Octadecenoate (n-C18:1)  (cytosol)
   Genes: pldB

140. Lysophospholipase L2 (2-acylglycerophosphoethanolamine, n-C12:0)
   2-Acyl-sn-glycero-3-phosphoethanolamine (n-C12:0) + H2O → Dodecanoate (n-C12:0) + Sn-Glycero-3-phosphoethanolamine + H+  (cytosol)
   Genes: pldB

141. Lysophospholipase L2 (2-acylglycerophosphoethanolamine, n-C14:0)
   2-Acyl-sn-glycero-3-phosphoethanolamine (n-C14:0) + H2O → Sn-Glycero-3-phosphoethanolamine + H+ + Tetradecanoate (n-C14:0)  (cytosol)
   Genes: pldB

142. Lysophospholipase L2 (2-acylglycerophosphoethanolamine, n-C14:1)
   2-Acyl-sn-glycero-3-phosphoethanolamine (n-C14:1) + H2O → Sn-Glycero-3-phosphoethanolamine + H+ + Tetradecenoate (n-C14:1)  (cytosol)
   Genes: pldB

143. Lysophospholipase L2 (2-acylglycerophosphoethanolamine, n-C16:0), EC 3.1.1.5
   2-Acyl-sn-glycero-3-phosphoethanolamine (n-C16:0) + H2O → Sn-Glycero-3-phosphoethanolamine + H+ + Hexadecanoate (n-C16:0)  (cytosol)
   Genes: pldB

144. Lysophospholipase L2 (2-acylglycerophosphoethanolamine, n-C16:1)
   2-Acyl-sn-glycero-3-phosphoethanolamine (n-C16:1) + H2O → Sn-Glycero-3-phosphoethanolamine + H+ + Hexadecenoate (n-C16:1)  (cytosol)
   Genes: pldB

145. Lysophospholipase L2 (2-acylglycerophosphoethanolamine, n-C18:0), EC 3.1.1.5
   2-Acyl-sn-glycero-3-phosphoethanolamine (n-C18:0) + H2O → Sn-Glycero-3-phosphoethanolamine + H+ + Octadecanoate (n-C18:0)  (cytosol)
   Genes: pldB

146. Lysophospholipase L2 (2-acylglycerophosphoethanolamine, n-C18:1)
   2-Acyl-sn-glycero-3-phosphoethanolamine (n-C18:1) + H2O → Sn-Glycero-3-phosphoethanolamine + H+ + Octadecenoate (n-C18:1)  (cytosol)
   Genes: pldB

147. Lysophospholipase L2 (2-acylglycerophosphoglycerol, n-C12:0)
   2-Acyl-sn-glycero-3-phosphoglycerol (n-C12:0) + H2O → Dodecanoate (n-C12:0) + Glycerophosphoglycerol + H+  (cytosol)
   Genes: pldB

148. Lysophospholipase L2 (2-acylglycerophosphoglycerol, n-C14:0)
   2-Acyl-sn-glycero-3-phosphoglycerol (n-C14:0) + H2O → Glycerophosphoglycerol + H+ + Tetradecanoate (n-C14:0)  (cytosol)
   Genes: pldB

149. Lysophospholipase L2 (2-acylglycerophosphoglycerol, n-C14:1)
   2-Acyl-sn-glycero-3-phosphoglycerol (n-C14:1) + H2O → Glycerophosphoglycerol + H+ + Tetradecenoate (n-C14:1)  (cytosol)
   Genes: pldB

150. Lysophospholipase L2 (2-acylglycerophosphoglycerol, n-C16:0)
   2-Acyl-sn-glycero-3-phosphoglycerol (n-C16:0) + H2O → Glycerophosphoglycerol + H+ + Hexadecanoate (n-C16:0)  (cytosol)
   Genes: pldB

151. Lysophospholipase L2 (2-acylglycerophosphoglycerol, n-C16:1)
   2-Acyl-sn-glycero-3-phosphoglycerol (n-C16:1) + H2O → Glycerophosphoglycerol + H+ + Hexadecenoate (n-C16:1)  (cytosol)
   Genes: pldB

152. Lysophospholipase L2 (2-acylglycerophosphoglycerol, n-C18:0)
   2-Acyl-sn-glycero-3-phosphoglycerol (n-C18:0) + H2O → Glycerophosphoglycerol + H+ + Octadecanoate (n-C18:0)  (cytosol)
   Genes: pldB

153. Lysophospholipase L2 (2-acylglycerophosphoglycerol, n-C18:1)
   2-Acyl-sn-glycero-3-phosphoglycerol (n-C18:1) + H2O → Glycerophosphoglycerol + H+ + Octadecenoate (n-C18:1)  (cytosol)
   Genes: pldB

154. Phosphatidylglycerol phosphate phosphatase (periplasm, n-C14:0), EC 3.1.3.27
   H2O + Phosphatidylglycerophosphate (didodecanoyl, n-C12:0) → Phosphatidylglycerol (didodecanoyl, n-C12:0) + Phosphate  (periplasm)
   Genes: pgpA or pgpB

155. Cardiolipin synthase (periplasmic, n-C12:0)
   2 Phosphatidylglycerol (didodecanoyl, n-C12:0) ⇌ Cardiolipin (tetradodecanoyl, n-C12:0) + Glycerol  (periplasm)
   Genes: clsB or clsA

156. Cardiolipin hydrolase (periplasm, n-C12:0)
   Cardiolipin (tetradodecanoyl, n-C12:0) + H2O → H+ + 1,2-didodecanoyl-sn-glycerol 3-phosphate + Phosphatidylglycerol (didodecanoyl, n-C12:0)  (periplasm)

157. Phosphatidate phosphatase (periplasmic, n-C12:0)
   H2O + 1,2-didodecanoyl-sn-glycerol 3-phosphate → 1,2-Diacyl-sn-glycerol (didodecanoyl, n-C12:0) + Phosphate  (periplasm)
   Genes: pgpB

158. Phospholipase A1 (phosphatidate, n-C12:0) (periplasm), EC 3.1.1.32
   H2O + 1,2-didodecanoyl-sn-glycerol 3-phosphate → 2-dodecanoyl-sn-glycerol 3-phosphate + Dodecanoate (n-C12:0)  (periplasm)
   Genes: pldA

159. Phospholipase A2 (phosphatidate, n-C12:0) (periplasm), EC 3.1.1.4
   H2O + 1,2-didodecanoyl-sn-glycerol 3-phosphate → 1-dodecanoyl-sn-glycerol 3-phosphate + Dodecanoate (n-C12:0) + H+  (periplasm)
   Genes: pldA

160. Lysophospholipase L1 (2-acylglycerophosphotidate, n-C12:0) (periplasm), EC 3.1.1.5
   1-dodecanoyl-sn-glycerol 3-phosphate + H2O → Dodecanoate (n-C12:0) + Glycerol 3-phosphate + H+  (periplasm)
   Genes: tesA

161. Phospholipase A1 (phosphatidylglycerol, n-C12:0) (periplasm)
   H2O + Phosphatidylglycerol (didodecanoyl, n-C12:0) → 2-Acyl-sn-glycero-3-phosphoglycerol (n-C12:0) + Dodecanoate (n-C12:0) + H+  (periplasm)
   Genes: pldA

162. Phospholipase A2 (phosphatidylglycerol, n-C12:0) (periplasm)
   H2O + Phosphatidylglycerol (didodecanoyl, n-C12:0) → 1-Acyl-sn-glycero-3-phosphoglycerol (n-C12:0) + Dodecanoate (n-C12:0) + H+  (periplasm)
   Genes: pldA

163. Lysophospholipase L1 (2-acylglycerophosphoglycerol, n-C12:0) (periplasm)
   1-Acyl-sn-glycero-3-phosphoglycerol (n-C12:0) + H2O → Dodecanoate (n-C12:0) + Glycerophosphoglycerol + H+  (periplasm)
   Genes: tesA

164. Glycerophosphodiester phosphodiesterase (Glycerophosphoglycerol), EC 3.1.4.46
   Glycerophosphoglycerol + H2O → Glycerol + Glycerol 3-phosphate + H+  (periplasm)
   Genes: glpQ

165. Cardiolipin synthase (periplasmic, n-C14:0)
   2 Phosphatidylglycerol (ditetradecanoyl, n-C14:0) ⇌ Cardiolipin (tetratetradecanoyl, n-C14:0) + Glycerol  (periplasm)
   Genes: clsA or clsB

166. Cardiolipin hydrolase (periplasm, n-C14:0)
   Cardiolipin (tetratetradecanoyl, n-C14:0) + H2O → H+ + 1,2-ditetradecanoyl-sn-glycerol 3-phosphate + Phosphatidylglycerol (ditetradecanoyl, n-C14:0)  (periplasm)

167. Phosphatidate phosphatase (periplasmic, n-C14:0)
   H2O + 1,2-ditetradecanoyl-sn-glycerol 3-phosphate → 1,2-Diacyl-sn-glycerol (ditetradecanoyl, n-C14:0) + Phosphate  (periplasm)
   Genes: pgpB

168. Phospholipase A1 (phosphatidate, n-C14:0) (periplasm), EC 3.1.1.32
   H2O + 1,2-ditetradecanoyl-sn-glycerol 3-phosphate → 2-tetradecanoyl-sn-glycerol 3-phosphate + Tetradecanoate (n-C14:0)  (periplasm)
   Genes: pldA

169. Phospholipase A2 (phosphatidate, n-C14:0) (periplasm), EC 3.1.1.4
   H2O + 1,2-ditetradecanoyl-sn-glycerol 3-phosphate → 1-tetradecanoyl-sn-glycerol 3-phosphate + H+ + Tetradecanoate (n-C14:0)  (periplasm)
   Genes: pldA

170. Lysophospholipase L1 (2-acylglycerophosphotidate, n-C14:0) (periplasm), EC 3.1.1.5
   1-tetradecanoyl-sn-glycerol 3-phosphate + H2O → Glycerol 3-phosphate + H+ + Tetradecanoate (n-C14:0)  (periplasm)
   Genes: tesA

171. Phospholipase A1 (phosphatidylglycerol, n-C14:0) (periplasm)
   H2O + Phosphatidylglycerol (ditetradecanoyl, n-C14:0) → 2-Acyl-sn-glycero-3-phosphoglycerol (n-C14:0) + H+ + Tetradecanoate (n-C14:0)  (periplasm)
   Genes: pldA

172. Phospholipase A2 (phosphatidylglycerol, n-C14:0) (periplasm)
   H2O + Phosphatidylglycerol (ditetradecanoyl, n-C14:0) → 1-Acyl-sn-glycero-3-phosphoglycerol (n-C14:0) + H+ + Tetradecanoate (n-C14:0)  (periplasm)
   Genes: pldA

173. Lysophospholipase L1 (2-acylglycerophosphoglycerol, n-C14:0) (periplasm)
   1-Acyl-sn-glycero-3-phosphoglycerol (n-C14:0) + H2O → Glycerophosphoglycerol + H+ + Tetradecanoate (n-C14:0)  (periplasm)
   Genes: tesA

174. Cardiolipin synthase (periplasmic, n-C14:1)
   2 Phosphatidylglycerol (ditetradec-7-enoyl, n-C14:1) ⇌ Cardiolipin (tetratetradec-7-enoyl, n-C14:1) + Glycerol  (periplasm)
   Genes: clsB or clsA

175. Cardiolipin hydrolase (periplasm, n-C14:1)
   Cardiolipin (tetratetradec-7-enoyl, n-C14:1) + H2O → H+ + 1,2-ditetradec-7-enoyl-sn-glycerol 3-phosphate + Phosphatidylglycerol (ditetradec-7-enoyl, n-C14:1)  (periplasm)

176. Phosphatidate phosphatase (periplasmic, n-C14:1)
   H2O + 1,2-ditetradec-7-enoyl-sn-glycerol 3-phosphate → 1,2-Diacyl-sn-glycerol (ditetradec-7-enoyl, n-C14:1) + Phosphate  (periplasm)
   Genes: pgpB

177. Phospholipase A1 (phosphatidate, n-C14:1) (periplasm), EC 3.1.1.32
   H2O + 1,2-ditetradec-7-enoyl-sn-glycerol 3-phosphate → 2-tetradec-7-enoyl-sn-glycerol 3-phosphate + Tetradecenoate (n-C14:1)  (periplasm)
   Genes: pldA

178. Phospholipase A2 (phosphatidate, n-C14:1) (periplasm), EC 3.1.1.4
   H2O + 1,2-ditetradec-7-enoyl-sn-glycerol 3-phosphate → 1-tetradec-7-enoyl-sn-glycerol 3-phosphate + H+ + Tetradecenoate (n-C14:1)  (periplasm)
   Genes: pldA

179. Lysophospholipase L1 (2-acylglycerophosphotidate, n-C14:1) (periplasm), EC 3.1.1.5
   1-tetradec-7-enoyl-sn-glycerol 3-phosphate + H2O → Glycerol 3-phosphate + H+ + Tetradecenoate (n-C14:1)  (periplasm)
   Genes: tesA

180. Phospholipase A1 (phosphatidylglycerol, n-C14:1) (periplasm)
   H2O + Phosphatidylglycerol (ditetradec-7-enoyl, n-C14:1) → 2-Acyl-sn-glycero-3-phosphoglycerol (n-C14:1) + H+ + Tetradecenoate (n-C14:1)  (periplasm)
   Genes: pldA

181. Phospholipase A2 (phosphatidylglycerol, n-C14:1) (periplasm)
   H2O + Phosphatidylglycerol (ditetradec-7-enoyl, n-C14:1) → 1-Acyl-sn-glycero-3-phosphoglycerol (n-C14:1) + H+ + Tetradecenoate (n-C14:1)  (periplasm)
   Genes: pldA

182. Lysophospholipase L1 (2-acylglycerophosphoglycerol, n-C14:1) (periplasm)
   1-Acyl-sn-glycero-3-phosphoglycerol (n-C14:1) + H2O → Glycerophosphoglycerol + H+ + Tetradecenoate (n-C14:1)  (periplasm)
   Genes: tesA

183. Cardiolipin synthase (periplasmic, n-C16:0)
   2 Phosphatidylglycerol (dihexadecanoyl, n-C16:0) ⇌ Cardiolipin (tetrahexadecanoyl, n-C16:0) + Glycerol  (periplasm)
   Genes: clsB or clsA

184. Cardiolipin hydrolase (periplasm, n-C16:0)
   Cardiolipin (tetrahexadecanoyl, n-C16:0) + H2O → H+ + 1,2-dihexadecanoyl-sn-glycerol 3-phosphate + Phosphatidylglycerol (dihexadecanoyl, n-C16:0)  (periplasm)

185. Phosphatidate phosphatase (periplasmic, n-C16:0), EC 3.1.3.4
   H2O + 1,2-dihexadecanoyl-sn-glycerol 3-phosphate → 1,2-Diacyl-sn-glycerol (dihexadecanoyl, n-C16:0) + Phosphate  (periplasm)
   Genes: pgpB

186. Phospholipase A1 (phosphatidate, n-C16:0) (periplasm), EC 3.1.1.32
   H2O + 1,2-dihexadecanoyl-sn-glycerol 3-phosphate → 2-hexadecanoyl-sn-glycerol 3-phosphate + Hexadecanoate (n-C16:0)  (periplasm)
   Genes: pldA

187. Phospholipase A2 (phosphatidate, n-C16:0) (periplasm), EC 3.1.1.4
   H2O + 1,2-dihexadecanoyl-sn-glycerol 3-phosphate → 1-hexadecanoyl-sn-glycerol 3-phosphate + H+ + Hexadecanoate (n-C16:0)  (periplasm)
   Genes: pldA

188. Lysophospholipase L1 (2-acylglycerophosphotidate, n-C16:0) (periplasm), EC 3.1.1.5
   1-hexadecanoyl-sn-glycerol 3-phosphate + H2O → Glycerol 3-phosphate + H+ + Hexadecanoate (n-C16:0)  (periplasm)
   Genes: tesA

189. Phospholipase A1 (phosphatidylglycerol, n-C16:0) (periplasm)
   H2O + Phosphatidylglycerol (dihexadecanoyl, n-C16:0) → 2-Acyl-sn-glycero-3-phosphoglycerol (n-C16:0) + H+ + Hexadecanoate (n-C16:0)  (periplasm)
   Genes: pldA

190. Phospholipase A2 (phosphatidylglycerol, n-C16:0) (periplasm)
   H2O + Phosphatidylglycerol (dihexadecanoyl, n-C16:0) → 1-Acyl-sn-glycero-3-phosphoglycerol (n-C16:0) + H+ + Hexadecanoate (n-C16:0)  (periplasm)
   Genes: pldA

191. Lysophospholipase L1 (2-acylglycerophosphoglycerol, n-C16:0) (periplasm)
   1-Acyl-sn-glycero-3-phosphoglycerol (n-C16:0) + H2O → Glycerophosphoglycerol + H+ + Hexadecanoate (n-C16:0)  (periplasm)
   Genes: tesA

192. Cardiolipin synthase (periplasmic, n-C16:1)
   2 Phosphatidylglycerol (dihexadec-9-enoyl, n-C16:1) ⇌ Cardiolipin (tetrahexadec-9-enoyl, n-C16:1) + Glycerol  (periplasm)
   Genes: clsA or clsB

193. Cardiolipin hydrolase (periplasm, n-C16:1)
   Cardiolipin (tetrahexadec-9-enoyl, n-C16:1) + H2O → H+ + 1,2-dihexadec-9-enoyl-sn-glycerol 3-phosphate + Phosphatidylglycerol (dihexadec-9-enoyl, n-C16:1)  (periplasm)

194. Phosphatidate phosphatase (periplasmic, n-C16:1)
   H2O + 1,2-dihexadec-9-enoyl-sn-glycerol 3-phosphate → 1,2-Diacyl-sn-glycerol (dihexadec-9-enoyl, n-C16:1) + Phosphate  (periplasm)
   Genes: pgpB

195. Phospholipase A1 (phosphatidate, n-C16:1) (periplasm)
   H2O + 1,2-dihexadec-9-enoyl-sn-glycerol 3-phosphate → 2-hexadec-9-enoyl-sn-glycerol 3-phosphate + Hexadecenoate (n-C16:1)  (periplasm)
   Genes: pldA

196. Phospholipase A2 (phosphatidate, n-C16:1) (periplasm)
   H2O + 1,2-dihexadec-9-enoyl-sn-glycerol 3-phosphate → 1-hexadec-9-enoyl-sn-glycerol 3-phosphate + H+ + Hexadecenoate (n-C16:1)  (periplasm)
   Genes: pldA

197. Lysophospholipase L1 (2-acylglycerophosphotidate, n-C16:1) (periplasm)
   1-hexadec-9-enoyl-sn-glycerol 3-phosphate + H2O → Glycerol 3-phosphate + H+ + Hexadecenoate (n-C16:1)  (periplasm)
   Genes: tesA

198. Phospholipase A1 (phosphatidylglycerol, n-C16:1) (periplasm)
   H2O + Phosphatidylglycerol (dihexadec-9-enoyl, n-C16:1) → 2-Acyl-sn-glycero-3-phosphoglycerol (n-C16:1) + H+ + Hexadecenoate (n-C16:1)  (periplasm)
   Genes: pldA

199. Phospholipase A2 (phosphatidylglycerol, n-C16:1) (periplasm)
   H2O + Phosphatidylglycerol (dihexadec-9-enoyl, n-C16:1) → 1-Acyl-sn-glycero-3-phosphoglycerol (n-C16:1) + H+ + Hexadecenoate (n-C16:1)  (periplasm)
   Genes: pldA

200. Lysophospholipase L1 (2-acylglycerophosphoglycerol, n-C16:1) (periplasm)
   1-Acyl-sn-glycero-3-phosphoglycerol (n-C16:1) + H2O → Glycerophosphoglycerol + H+ + Hexadecenoate (n-C16:1)  (periplasm)
   Genes: tesA

201. Cardiolipin synthase (periplasmic, n-C18:0)
   2 Phosphatidylglycerol (dioctadecanoyl, n-C18:0) ⇌ Cardiolipin (tetraoctadecanoyl, n-C18:0) + Glycerol  (periplasm)
   Genes: clsB or clsA

202. Cardiolipin hydrolase (periplasm, n-C18:0)
   Cardiolipin (tetraoctadecanoyl, n-C18:0) + H2O → H+ + 1,2-dioctadecanoyl-sn-glycerol 3-phosphate + Phosphatidylglycerol (dioctadecanoyl, n-C18:0)  (periplasm)

203. Phosphatidate phosphatase (periplasmic, n-C18:0)
   H2O + 1,2-dioctadecanoyl-sn-glycerol 3-phosphate → 1,2-Diacyl-sn-glycerol (dioctadecanoyl, n-C18:0) + Phosphate  (periplasm)
   Genes: pgpB

204. Phospholipase A1 (phosphatidate, n-C18:0) (periplasm), EC 3.1.1.32
   H2O + 1,2-dioctadecanoyl-sn-glycerol 3-phosphate → 2-octadecanoyl-sn-glycerol 3-phosphate + Octadecanoate (n-C18:0)  (periplasm)
   Genes: pldA

205. Phospholipase A2 (phosphatidate, n-C18:0) (periplasm), EC 3.1.1.4
   H2O + 1,2-dioctadecanoyl-sn-glycerol 3-phosphate → 1-octadecanoyl-sn-glycerol 3-phosphate + H+ + Octadecanoate (n-C18:0)  (periplasm)
   Genes: pldA

206. Lysophospholipase L1 (2-acylglycerophosphotidate, n-C18:0) (periplasm), EC 3.1.1.5
   1-octadecanoyl-sn-glycerol 3-phosphate + H2O → Glycerol 3-phosphate + H+ + Octadecanoate (n-C18:0)  (periplasm)
   Genes: tesA

207. Phospholipase A1 (phosphatidylglycerol, n-C18:0) (periplasm)
   H2O + Phosphatidylglycerol (dioctadecanoyl, n-C18:0) → 2-Acyl-sn-glycero-3-phosphoglycerol (n-C18:0) + H+ + Octadecanoate (n-C18:0)  (periplasm)
   Genes: pldA

208. Phospholipase A2 (phosphatidylglycerol, n-C18:0) (periplasm)
   H2O + Phosphatidylglycerol (dioctadecanoyl, n-C18:0) → 1-Acyl-sn-glycero-3-phosphoglycerol (n-C18:0) + H+ + Octadecanoate (n-C18:0)  (periplasm)
   Genes: pldA

209. Lysophospholipase L1 (2-acylglycerophosphoglycerol, n-C18:0) (periplasm)
   1-Acyl-sn-glycero-3-phosphoglycerol (n-C18:0) + H2O → Glycerophosphoglycerol + H+ + Octadecanoate (n-C18:0)  (periplasm)
   Genes: tesA

210. Cardiolipin synthase (periplasmic, n-C18:1)
   2 Phosphatidylglycerol (dioctadec-11-enoyl, n-C18:1) ⇌ Cardiolipin (tetraoctadec-11-enoyl, n-C18:1) + Glycerol  (periplasm)
   Genes: clsB or clsA

211. Cardiolipin hydrolase (periplasm, n-C18:1)
   Cardiolipin (tetraoctadec-11-enoyl, n-C18:1) + H2O → H+ + 1,2-dioctadec-11-enoyl-sn-glycerol 3-phosphate + Phosphatidylglycerol (dioctadec-11-enoyl, n-C18:1)  (periplasm)

212. Phosphatidate phosphatase (periplasmic, n-C18:1)
   H2O + 1,2-dioctadec-11-enoyl-sn-glycerol 3-phosphate → 1,2-Diacyl-sn-glycerol (dioctadec-11-enoyl, n-C18:1) + Phosphate  (periplasm)
   Genes: pgpB

213. Phospholipase A1 (phosphatidate, n-C18:1) (periplasm)
   H2O + 1,2-dioctadec-11-enoyl-sn-glycerol 3-phosphate → 2-octadec-11-enoyl-sn-glycerol 3-phosphate + Octadecenoate (n-C18:1)  (periplasm)
   Genes: pldA

214. Phospholipase A2 (phosphatidate, n-C18:1) (periplasm)
   H2O + 1,2-dioctadec-11-enoyl-sn-glycerol 3-phosphate → 1-octadec-11-enoyl-sn-glycerol 3-phosphate + H+ + Octadecenoate (n-C18:1)  (periplasm)
   Genes: pldA

215. Lysophospholipase L1 (2-acylglycerophosphotidate, n-C18:1) (periplasm)
   1-octadec-11-enoyl-sn-glycerol 3-phosphate + H2O → Glycerol 3-phosphate + H+ + Octadecenoate (n-C18:1)  (periplasm)
   Genes: tesA

216. Phospholipase A1 (phosphatidylglycerol, n-C18:1) (periplasm)
   H2O + Phosphatidylglycerol (dioctadec-11-enoyl, n-C18:1) → 2-Acyl-sn-glycero-3-phosphoglycerol (n-C18:1) + H+ + Octadecenoate (n-C18:1)  (periplasm)
   Genes: pldA

217. Phospholipase A2 (phosphatidylglycerol, n-C18:1) (periplasm)
   H2O + Phosphatidylglycerol (dioctadec-11-enoyl, n-C18:1) → 1-Acyl-sn-glycero-3-phosphoglycerol (n-C18:1) + H+ + Octadecenoate (n-C18:1)  (periplasm)
   Genes: pldA

218. Lysophospholipase L1 (2-acylglycerophosphoglycerol, n-C18:1) (periplasm)
   1-Acyl-sn-glycero-3-phosphoglycerol (n-C18:1) + H2O → Glycerophosphoglycerol + H+ + Octadecenoate (n-C18:1)  (periplasm)
   Genes: tesA

219. Phosphatidylglycerol phosphate phosphatase (periplasm, n-C14:0)
   H2O + Phosphatidylglycerophosphate (ditetradecanoyl, n-C14:0) → Phosphatidylglycerol (ditetradecanoyl, n-C14:0) + Phosphate  (periplasm)
   Genes: pgpA or pgpB

220. Phosphatidylglycerol phosphate phosphatase (periplasm, n-C14:1)
   H2O + Phosphatidylglycerophosphate (ditetradec-7-enoyl, n-C14:1) → Phosphatidylglycerol (ditetradec-7-enoyl, n-C14:1) + Phosphate  (periplasm)
   Genes: pgpA or pgpB

221. Phosphatidylglycerol phosphate phosphatase (periplasm, n-C16:0), EC 3.1.3.27
   H2O + Phosphatidylglycerophosphate (dihexadecanoyl, n-C16:0) → Phosphatidylglycerol (dihexadecanoyl, n-C16:0) + Phosphate  (periplasm)
   Genes: pgpA or pgpB

222. Phosphatidylglycerol phosphate phosphatase (periplasm, n-C16:1), EC 3.1.3.27
   H2O + Phosphatidylglycerophosphate (dihexadec-9-enoyl, n-C16:1) → Phosphatidylglycerol (dihexadec-9-enoyl, n-C16:1) + Phosphate  (periplasm)
   Genes: pgpA or pgpB

223. Phosphatidylglycerol phosphate phosphatase (periplasm, n-C18:0), EC 3.1.3.27
   H2O + Phosphatidylglycerophosphate (dioctadecanoyl, n-C18:0) → Phosphatidylglycerol (dioctadecanoyl, n-C18:0) + Phosphate  (periplasm)
   Genes: pgpA or pgpB

224. Phosphatidylglycerol phosphate phosphatase (periplasm, n-C18:1), EC 3.1.3.27
   H2O + Phosphatidylglycerophosphate (dioctadec-11-enoyl, n-C18:1) → Phosphatidylglycerol (dioctadec-11-enoyl, n-C18:1) + Phosphate  (periplasm)
   Genes: pgpA or pgpB

225. Phospholipase A1 (phosphatidylethanolamine, n-C12:0) (periplasm)
   H2O + Phosphatidylethanolamine (didodecanoyl, n-C12:0) → 2-Acyl-sn-glycero-3-phosphoethanolamine (n-C12:0) + Dodecanoate (n-C12:0) + H+  (periplasm)
   Genes: pldA

226. Phospholipase A1 (phosphatidylethanolamine, n-C14:0) (periplasm)
   H2O + Phosphatidylethanolamine (ditetradecanoyl, n-C14:0) → 2-Acyl-sn-glycero-3-phosphoethanolamine (n-C14:0) + H+ + Tetradecanoate (n-C14:0)  (periplasm)
   Genes: pldA

227. Phospholipase A1 (phosphatidylethanolamine, n-C14:1) (periplasm)
   H2O + Phosphatidylethanolamine (ditetradec-7-enoyl, n-C14:1) → 2-Acyl-sn-glycero-3-phosphoethanolamine (n-C14:1) + H+ + Tetradecenoate (n-C14:1)  (periplasm)
   Genes: pldA

228. Phospholipase A1 (phosphatidylethanolamine, n-C16:0) (periplasm), EC 3.1.1.32
   H2O + Phosphatidylethanolamine (dihexadecanoyl, n-C16:0) → 2-Acyl-sn-glycero-3-phosphoethanolamine (n-C16:0) + H+ + Hexadecanoate (n-C16:0)  (periplasm)
   Genes: pldA

229. Phospholipase A1 (phosphatidylethanolamine, n-C16:1) (periplasm)
   H2O + Phosphatidylethanolamine (dihexadec-9enoyl, n-C16:1) → 2-Acyl-sn-glycero-3-phosphoethanolamine (n-C16:1) + H+ + Hexadecenoate (n-C16:1)  (periplasm)
   Genes: pldA

230. Phospholipase A1 (phosphatidylethanolamine, n-C18:0) (periplasm), EC 3.1.1.32
   H2O + Phosphatidylethanolamine (dioctadecanoyl, n-C18:0) → 2-Acyl-sn-glycero-3-phosphoethanolamine (n-C18:0) + H+ + Octadecanoate (n-C18:0)  (periplasm)
   Genes: pldA

231. Phospholipase A1 (phosphatidylethanolamine, n-C18:1) (periplasm)
   H2O + Phosphatidylethanolamine (dioctadec-11-enoyl, n-C18:1) → 2-Acyl-sn-glycero-3-phosphoethanolamine (n-C18:1) + H+ + Octadecenoate (n-C18:1)  (periplasm)
   Genes: pldA

232. Phospholipase A2 (phosphatidylethanolamine, n-C12:0) (periplasm)
   H2O + Phosphatidylethanolamine (didodecanoyl, n-C12:0) → 1-Acyl-sn-glycero-3-phosphoethanolamine (n-C12:0) + Dodecanoate (n-C12:0) + H+  (periplasm)
   Genes: pldA

233. Lysophospholipase L1 (2-acylglycerophosphoethanolamine, n-C12:0) (periplasm)
   1-Acyl-sn-glycero-3-phosphoethanolamine (n-C12:0) + H2O → Dodecanoate (n-C12:0) + Sn-Glycero-3-phosphoethanolamine + H+  (periplasm)
   Genes: tesA

234. Glycerophosphodiester phosphodiesterase (Glycerophosphoethanolamine), EC 3.1.4.2, 3.1.4.46
   Sn-Glycero-3-phosphoethanolamine + H2O → Ethanolamine + Glycerol 3-phosphate + H+  (periplasm)
   Genes: glpQ

235. Phospholipase A2 (phosphatidylethanolamine, n-C14:0) (periplasm)
   H2O + Phosphatidylethanolamine (ditetradecanoyl, n-C14:0) → 1-Acyl-sn-glycero-3-phosphoethanolamine (n-C14:0) + H+ + Tetradecanoate (n-C14:0)  (periplasm)
   Genes: pldA

236. Lysophospholipase L1 (2-acylglycerophosphoethanolamine, n-C14:0) (periplasm)
   1-Acyl-sn-glycero-3-phosphoethanolamine (n-C14:0) + H2O → Sn-Glycero-3-phosphoethanolamine + H+ + Tetradecanoate (n-C14:0)  (periplasm)
   Genes: tesA

237. Phospholipase A2 (phosphatidylethanolamine, n-C14:1) (periplasm)
   H2O + Phosphatidylethanolamine (ditetradec-7-enoyl, n-C14:1) → 1-Acyl-sn-glycero-3-phosphoethanolamine (n-C14:1) + H+ + Tetradecenoate (n-C14:1)  (periplasm)
   Genes: pldA

238. Lysophospholipase L1 (2-acylglycerophosphoethanolamine, n-C14:1) (periplasm)
   1-Acyl-sn-glycero-3-phosphoethanolamine (n-C14:1) + H2O → Sn-Glycero-3-phosphoethanolamine + H+ + Tetradecenoate (n-C14:1)  (periplasm)
   Genes: tesA

239. Phospholipase A2 (phosphatidylethanolamine, n-C16:0) (periplasm)
   H2O + Phosphatidylethanolamine (dihexadecanoyl, n-C16:0) → 1-Acyl-sn-glycero-3-phosphoethanolamine (n-C16:0) + H+ + Hexadecanoate (n-C16:0)  (periplasm)
   Genes: pldA

240. Lysophospholipase L1 (2-acylglycerophosphoethanolamine, n-C16:0) (periplasm)
   1-Acyl-sn-glycero-3-phosphoethanolamine (n-C16:0) + H2O → Sn-Glycero-3-phosphoethanolamine + H+ + Hexadecanoate (n-C16:0)  (periplasm)
   Genes: tesA

241. Phospholipase A2 (phosphatidylethanolamine, n-C16:1) (periplasm)
   H2O + Phosphatidylethanolamine (dihexadec-9enoyl, n-C16:1) → 1-Acyl-sn-glycero-3-phosphoethanolamine (n-C16:1) + H+ + Hexadecenoate (n-C16:1)  (periplasm)
   Genes: pldA

242. Lysophospholipase L1 (2-acylglycerophosphoethanolamine, n-C16:1) (periplasm)
   1-Acyl-sn-glycero-3-phosphoethanolamine (n-C16:1) + H2O → Sn-Glycero-3-phosphoethanolamine + H+ + Hexadecenoate (n-C16:1)  (periplasm)
   Genes: tesA

243. Phospholipase A2 (phosphatidylethanolamine, n-C18:0) (periplasm)
   H2O + Phosphatidylethanolamine (dioctadecanoyl, n-C18:0) → 1-Acyl-sn-glycero-3-phosphoethanolamine (n-C18:0) + H+ + Octadecanoate (n-C18:0)  (periplasm)
   Genes: pldA

244. Lysophospholipase L1 (2-acylglycerophosphoethanolamine, n-C18:0) (periplasm)
   1-Acyl-sn-glycero-3-phosphoethanolamine (n-C18:0) + H2O → Sn-Glycero-3-phosphoethanolamine + H+ + Octadecanoate (n-C18:0)  (periplasm)
   Genes: tesA

245. Phospholipase A2 (phosphatidylethanolamine, n-C18:1) (periplasm)
   H2O + Phosphatidylethanolamine (dioctadec-11-enoyl, n-C18:1) → 1-Acyl-sn-glycero-3-phosphoethanolamine (n-C18:1) + H+ + Octadecenoate (n-C18:1)  (periplasm)
   Genes: pldA

246. Lysophospholipase L1 (2-acylglycerophosphoethanolamine, n-C18:1) (periplasm)
   1-Acyl-sn-glycero-3-phosphoethanolamine (n-C18:1) + H2O → Sn-Glycero-3-phosphoethanolamine + H+ + Octadecenoate (n-C18:1)  (periplasm)
   Genes: tesA

Subsystem: Glycerophospholipid Metabolism